Glyoxylate and dicarboxylate metabolism in Actinoplanes sp. OR16
Subsystem of Actinoplanes_sp_OR16_lcp (mifne/co-cultivation-metabolic-atlas), a genome-scale metabolic model of Actinoplanes sp. OR16. It holds 6 reactions and 13 genes.
The model file names no subsystems; reactions are grouped by the subsystem or pathway that their identifiers have in BiGG, VMH, KEGG or MetaCyc, so a group may be only a fragment of its pathway.

- 4 Hydroxy 2 oxoglutarate <-> Glyoxylate + Pyruvate in the cytosol. 2-dehydro-3-deoxy-phosphogluconate aldolase (EC 4.1.3.16, 4.1.3.42), encoded by ACTI_06120 or ACTI_70200.
- Glyoxylate + H2O + NAD+ -> 2 H+ + NADH + Oxalate in the cytosol. Glyoxylate oxidase, encoded by ACTI_14680 or ACTI_50940.
- Glyoxylate + L-Serine <-> Glycine + Hydroxypyruvate in the cytosol. Serine-glyoxilate aminotransferase (EC 2.6.1.45), encoded by ACTI_45430.
- Glycolate + O2 -> Glyoxylate + Hydrogen peroxide in the cytosol. Glycolate oxidase (EC 1.1.3.15), encoded by ACTI_62340 or (ACTI_23090 and ACTI_75920) or (ACTI_75930 and ACTI_75940) or (ACTI_75920 and ACTI_75930 and ACTI_75940).
- (R)-3-Hydroxybutyryl-CoA <-> Crotonoyl-CoA + H2O in the cytosol. (3R)-3-Hydroxybutanoyl-CoA hydro-lyase (EC 4.2.1.55), encoded by ACTI_11630 or ACTI_45900 or ACTI_81060.
- 2-Hydroxy-3-oxopropanoate + H+ + NADPH -> (R)-Glycerate + NADP+ in the cytosol. Tartronate semialdehyde reductase (NADP), no gene assigned.